Cardiolipin Biosynthesis CL(i-12:0/i-24:0/i-22:0/i-21:0) (SMP0054917, PW055825)

Organism: Homo sapiens
Category: Disease

Summary
Cardiolipin (CL) is an important component of the inner mitochondrial membrane where it constitutes about 20% of the total lipid composition. It is essential for the optimal function of numerous enzymes that are involved in mitochondrial energy metabolism. (Wikipedia) Cardiolipin biosynthesis occurs mainly in the mitochondria, but there also exists an alternative synthesis route for CDP-diacylglycerol that takes place in the endoplasmic reticulum. This second route may supplement this pathway. All membrane-localized enzymes are coloured dark green in the image. First, dihydroxyacetone phosphate (or glycerone phosphate) from glycolysis is used by the cytosolic enzyme glycerol-3-phosphate dehydrogenase [NAD(+)] to synthesize sn-glycerol 3-phosphate. Second, the mitochondrial outer membrane enzyme glycerol-3-phosphate acyltransferase esterifies an acyl-group to the sn-1 position of sn-glycerol 3-phosphate to form 1-acyl-sn-glycerol 3-phosphate (lysophosphatidic acid or LPA). Third, the enzyme 1-acyl-sn-glycerol-3-phosphate acyltransferase converts LPA into phosphatidic acid (PA or 1,2-diacyl-sn-glycerol 3-phosphate) by esterifying an acyl-group to the sn-2 position of the glycerol backbone. PA is then transferred to the inner mitochondrial membrane to continue cardiolipin synthesis. Fourth, magnesium-dependent phosphatidate cytidylyltransferase catalyzes the conversion of PA into CDP-diacylglycerol. Fifth, CDP-diacylglycerol--glycerol-3-phosphate 3-phosphatidyltransferase synthesizes phosphatidylglycerophosphate (PGP). Sixth, phosphatidylglycerophosphatase and protein-tyrosine phosphatase dephosphorylates PGP to form phosphatidylglycerol (PG). Last, cardiolipin synthase catalyzes the synthesis of cardiolipin by transferring a phosphatidyl group from a second CDP-diacylglycerol to PG. It requires a divalent metal cation cofactor. Newly synthesized cardiolipins undergo remodeling, a process carried out by the enzyme tafazzin. A mutated tafazzin gene disrupts this post-synthetic remodeling and causes Barth syndrome (BTHS), an X-linked human disease (PMID: 16973164). BTHS patients seem to lack acyl specificity and consequently, many potential cardiolipin species can exist (PMID: 16226238).

Steps
1. NADH + Dihydroxyacetone phosphate + Hydrogen Ion => NAD + Glycerol 3-phosphate; enzyme: Glycerol-3-phosphate dehydrogenase [NAD(+)], cytoplasmic (GPD1)
2. Isododecanoyl-CoA + Glycerol 3-phosphate => Coenzyme A + LPA(i-12:0/0:0); enzyme: Glycerol-3-phosphate acyltransferase 1, mitochondrial (GPAM)
3. LPA(i-12:0/0:0) + Isotetracosanoyl-CoA => Coenzyme A + PA(i-12:0/i-24:0); enzyme: 1-acyl-sn-glycerol-3-phosphate acyltransferase epsilon (AGPAT5)
4. PA(i-12:0/i-24:0) + Cytidine triphosphate => CDP-DG(i-12:0/i-24:0) + Pyrophosphate; enzyme: Phosphatidate cytidylyltransferase 2 (CDS2); EC 2.7.7.41
5. CDP-DG(i-12:0/i-24:0) + Glycerol 3-phosphate => Cytidine monophosphate + PGP(i-12:0/i-24:0); enzyme: CDP-diacylglycerol--glycerol-3-phosphate 3-phosphatidyltransferase, mitochondrial (PGS1); EC 2.7.8.5
6. Water + PGP(i-12:0/i-24:0) => PG(i-12:0/i-24:0) + Phosphate; enzyme: Phosphatidylglycerophosphatase and protein-tyrosine phosphatase 1 (PTPMT1)
7. PG(i-12:0/i-24:0) + CDP-DG(i-22:0/i-21:0) => Cytidine monophosphate + CL(i-12:0/i-24:0/i-22:0/i-21:0); enzyme: Cardiolipin synthase (CRLS1)

Linked pathways
Glycolysis via Dihydroxyacetone phosphate

Proteins
Phosphatidate cytidylyltransferase 2 (CDS2, O95674); Cardiolipin synthase (CRLS1, Q9UJA2); CDP-diacylglycerol--glycerol-3-phosphate 3-phosphatidyltransferase, mitochondrial (PGS1, Q32NB8); Glycerol-3-phosphate acyltransferase 1, mitochondrial (GPAM, Q9HCL2); Glycerol-3-phosphate dehydrogenase [NAD(+)], cytoplasmic (GPD1, P21695); Phosphatidylglycerophosphatase and protein-tyrosine phosphatase 1 (PTPMT1, Q8WUK0); 1-acyl-sn-glycerol-3-phosphate acyltransferase epsilon (AGPAT5, Q9NUQ2)

Metabolites
CDP-DG(i-12:0/i-24:0); CDP-DG(i-22:0/i-21:0); CL(i-12:0/i-24:0/i-22:0/i-21:0); Coenzyme A; Cytidine monophosphate; Cytidine triphosphate; Dihydroxyacetone phosphate; Glycerol 3-phosphate; Hydrogen Ion; Isododecanoyl-CoA; Isotetracosanoyl-CoA; LPA(i-12:0/0:0); NAD; NADH; PA(i-12:0/i-24:0); PG(i-12:0/i-24:0); PGP(i-12:0/i-24:0); Phosphate; Pyrophosphate; Water

References
PMID 16678169, PMID 21173190, PMID 22409430, PMID 18238778, PMID 16460752, PMID 24549054, PMID 7772607, PMID 14702039, PMID 17974005